A KEGG organism pathway
Organism: Bartonella sp. A1379B (Prokaryotes > Bacteria > Alphaproteobacteria > Bartonella)
Projected from a reference pathway through KEGG orthologs, so not all of it need apply to this organism.

Reactions
  D-Glucose 1-phosphate => UDP-glucose. UTP + D-Glucose 1-phosphate <=> Diphosphate + UDP-glucose (R00289, EC 2.7.7.9). Catalysed by UTP--glucose-1-phosphate uridylyltransferase: BA1379B_001820.
  D-Ribulose 5-phosphate <=> D-Xylulose 5-phosphate (R01529, EC 5.1.3.1). Catalysed by ribulose-phosphate 3-epimerase: BA1379B_005840.

The pathway described above: Pentose and glucuronate interconversions - Bartonella sp. A1379B
KEGG pathway bara00040
Class: Metabolism > Carbohydrate metabolism
